Organism: Bos taurus
Category: Metabolite Pathway / Metabolic
Propagated by homology from SMP0022165

## Summary
A triglyceride (TG, triacylglycerol, TAG, or triacylglyceride) is an ester derived from glycerol and three fatty acids. Triglycerides are the main constituents of body fat in humans and other animals, as well as vegetable fat. They are also present in the blood to enable the bidirectional transference of adipose fat and blood glucose from the liver, and are a major component of human skin oils. (Wikipedia) De novo biosynthesis of triglycerides is also known as the phosphatidic acid pathway, and it is mainly associated with the liver and adipose tissue. All membrane-localized enzymes are coloured dark green in the image. First, dihydroxyacetone phosphate (or glycerone phosphate) from glycolysis is used by the cytosolic enzyme glycerol-3-phosphate dehydrogenase [NAD(+)] to synthesize sn-glycerol 3-phosphate. Second, the mitochondrial outer membrane enzyme glycerol-3-phosphate acyltransferase esterifies an acyl-group to the sn-1 position of sn-glycerol 3-phosphate to form 1-acyl-sn-glycerol 3-phosphate (lysophosphatidic acid or LPA). The next three steps are localized to the endoplasmic reticulum membrane. The enzyme 1-acyl-sn-glycerol-3-phosphate acyltransferase converts LPA into phosphatidic acid (1,2-diacyl-sn-glycerol 3-phosphate) by esterifying an acyl-group to the sn-2 position of the glycerol backbone. Next, magnesium-dependent phosphatidate phosphatase catalyzes the conversion of phosphatidic acid into diacylglycerol. Last, the enzyme diacylglycerol O-acyltransferase synthesizes triacylglycerol from diacylglycerol and a fatty acyl-CoA.

## Reactions among these elements
1. Dihydroxyacetone phosphate + NADH => Glycerol 3-phosphate + NAD; catalyst: Glycerol-3-phosphate dehydrogenase [NAD(+)], cytoplasmic (GPD1)
2. Oleoyl-CoA + Glycerol 3-phosphate => Coenzyme A + LysoPA(18:1(9Z)/0:0); catalyst: Glycerol-3-phosphate acyltransferase (GNPAT), glycerol-3-phosphate acyltransferase
3. LysoPA(18:1(9Z)/0:0) + Pentadecanoyl-CoA => Coenzyme A + PA(18:1(9Z)/15:0); catalyst: 1-Acyl-sn-glycerol-3-phosphate acyltransferase
4. PA(18:1(9Z)/15:0) + Water => DG(18:1(9Z)/15:0/0:0) + Phosphate; catalyst: Phosphatidate phosphatase
5. DG(18:1(9Z)/15:0/0:0) + Eicosapentaenoyl-CoA => TG(18:1(9Z)/15:0/20:5(5Z,8Z,11Z,14Z,17Z)) + Coenzyme A; catalyst: Diacylglycerol O-acyltransferase

## Proteins
Glycerol-3-phosphate dehydrogenase [NAD(+)], cytoplasmic (GPD1, Q5EA88); Glycerol-3-phosphate dehydrogenase [NAD(+)], cytoplasmic (GPD1, Q2HJE6); Glycerol-3-phosphate acyltransferase; 1-acyl-sn-glycerol-3-phosphate acyltransferase

## Genes in the diagram
GPAM, AGPAT1, LPIN1, DGAT1

## Metabolites
Coenzyme A; DG(18:1(9Z)/15:0/0:0); Dihydroxyacetone phosphate; Eicosapentaenoyl-CoA; Glycerol 3-phosphate; Hydrogen Ion; LysoPA(18:1(9Z)/0:0); NAD; NADH; Oleoyl-CoA; PA(18:1(9Z)/15:0); Pentadecanoyl-CoA; Phosphate; TG(18:1(9Z)/15:0/20:5(5Z,8Z,11Z,14Z,17Z)); Water

## References
PMID 16305752, PMID 16276094, PMID 11860120, PMID 19393038, PMID 11827942, PMID 12077321

Pathway: De Novo Triacylglycerol Biosynthesis TG(18:1(9Z)/15:0/20:5(5Z,8Z,11Z,14Z,17Z)) (SMP0155006)